One subsystem of M_xanthus_model_V3_hdca_ttdca (BondonMickael/M_xanthus-E_coli-Predation), a genome-scale metabolic model of an organism or community that the file does not name: 26 reactions and 49 genes.
The model file names no subsystems; reactions are grouped by the subsystem or pathway that their identifiers have in BiGG, VMH, KEGG or MetaCyc, so a group may be only a fragment of its pathway.

1. ATP:L-aspartate 4-phosphotransferase, EC 2.7.2.4
   L-Aspartate + ATP <=> 4-Phospho-L-aspartate + ADP  (cytosol)
   Genes: MXAN_2278 and MXAN_3466 and MXAN_4877 and MXAN_0971

2. L-Aspartate-4-semialdehyde:NADP+ oxidoreductase (phosphorylating), EC 1.2.1.11
   4-Phospho-L-aspartate + H+ + NADPH => L-Aspartate4-semialdehyde + NADP + Phosphate  (cytosol)
   Genes: MXAN_3050

3. L-Homoserine:NAD+ oxidoreductase, EC 1.1.1.3
   L-Homoserine + NAD <=> L-Aspartate4-semialdehyde + H+ + NADH  (cytosol)
   Genes: MXAN_2278 and MXAN_0971

4. L-Homoserine:NADP+ oxidoreductase, EC 1.1.1.3
   L-Homoserine + NADP <=> L-Aspartate4-semialdehyde + H+ + NADPH  (cytosol)
   Genes: MXAN_2278 and MXAN_0971

5. ATP:(R)-glycerate 3-phosphotransferase, EC 2.7.1.31
   ATP + Glycerate => 3-Phosphoglycerate + ADP + H+  (cytosol)
   Genes: MXAN_5570

6. 3-Phospho-D-glycerate:NAD+ 2-oxidoreductase, EC 1.1.1.95
   3-Phosphoglycerate + NAD <=> 3-Phosphonooxypyruvate + H+ + NADH  (cytosol)
   Genes: MXAN_6356

7. 3-Phosphoserine:2-oxoglutarate aminotransferase, EC 2.6.1.52
   2-Oxoglutarate + phosphoserine <=> 3-Phosphonooxypyruvate + L-Glutamate  (cytosol)
   Genes: MXAN_4948

8. Sarcosine:oxygen oxidoreductase (demethylating), EC 1.5.3.1
   H2O + O2 + Sarcosine <=> Formaldehyde + Glycine + H2O2  (cytosol)
   Genes: MXAN_3963 or MXAN_3962

9. 5,10-Methylenetetrahydrofolate:glycine hydroxymethyltransferase, EC 2.1.2.1
   Glycine + H2O + 5-10-Methylenetetrahydrofolate <=> L-Serine + Tetrahydrofolate  (cytosol)
   Genes: MXAN_4766

10. L-serine ammonia-lyase, EC 4.3.1.17, 4.3.1.19
   L-Serine <=> NH3 + Pyruvate  (cytosol)
   Genes: MXAN_5874 or MXAN_5874 or MXAN_6186 or MXAN_6166

11. O-phospho-L-serine phosphohydrolase [c], EC 3.1.3.3
   H2O + phosphoserine <=> Phosphate + L-Serine  (cytosol)
   Genes: MXAN_1089 and MXAN_2679 and MXAN_1530

12. L-serine hydro-lyase [adding 1-C-(indol-3-yl)glycerol 3-phosphate; L-tryptophan and glyceraldehyde-3-phosphate-forming] [c], EC 4.2.1.20
   Indoleglycerol phosphate + L-Serine <=> Glyceraldehyde3-phosphate + H2O + L-Tryptophan  (cytosol)
   Genes: MXAN_0059 and MXAN_0881 and MXAN_6577 and MXAN_5414 and MXAN_6065 and MXAN_6066

13. L-serine hydro-lyase (adding homocysteine; L-cystathionine-forming) [c], EC 4.2.1.22
   Homocysteine + L-Serine <=> L-Cystathionine + H2O  (cytosol)
   Genes: MXAN_2041 and MXAN_4171

14. S-aminomethyldihydrolipoylprotein:(6S)-tetrahydrofolate aminomethyltransferase (ammonia-forming) [c], EC 2.1.2.10
   S-Aminomethyldihydrolipoylprotein + Tetrahydrofolate => Dihydrolipolprotein + 5-10-Methylenetetrahydrofolate + NH3  (cytosol)
   Genes: MXAN_3040 and MXAN_3041

15. dihydrolipoylprotein:NAD+ oxidoreductase, EC 1.8.1.4
   Dihydrolipolprotein + NAD <=> H+ + Lipoylprotein + NADH  (cytosol)
   Genes: MXAN_4219

16. glycine:lipoylprotein oxidoreductase (decarboxylating and acceptor-aminomethylating) [c], EC 1.4.4.2
   Glycine + H+ + Lipoylprotein <=> S-Aminomethyldihydrolipoylprotein + CO2  (cytosol)
   Genes: MXAN_3042

17. glycine:oxygen oxidoreductase (deaminating) [c], EC 1.4.3.3, 1.4.3.19, 1.4.3.2
   Glycine + H2O + O2 <=> Glyoxalate + H2O2 + NH3  (cytosol)
   Genes: (MXAN_4550 and MXAN_4231) or MXAN_6200

18. L-threonine acetaldehyde-lyase (glycine-forming) [c], EC 4.1.2.5
   L-Threonine <=> Acetaldehyde + Glycine  (cytosol)
   Genes: MXAN_1432

19. L-Allothreonine acetaldehyde-lyase, EC 4.1.2.49, 4.1.2.5, 4.1.2.48
   L-Allothreonine <=> Acetaldehyde + Glycine  (cytosol)
   Genes: MXAN_1432

20. Acetyl-CoA:glycine C-acetyltransferase [c], EC 2.3.1.29
   Acetyl-CoA + Glycine <=> L-2-Amino-acetoacetate + CoA  (cytosol)
   Genes: MXAN_0841

21. Aminoacetone:oxygen oxidoreductase(deaminating)(flavin-containing), EC 1.4.3.4, 1.4.3.21
   Aminoacetone + H2O + O2 => H2O2 + 2-Oxopropanal + NH3  (cytosol)
   Genes: MXAN_0202 and MXAN_4930 and MXAN_6060

22. ATP:L-homoserine O-phosphotransferase, EC 2.7.1.39
   ATP + L-Homoserine => ADP + H+ + O-Phospho-L-homoserine  (cytosol)
   Genes: MXAN_1290 and MXAN_2524

23. O-phospho-L-homoserine phosphate-lyase (adding water;L-threonine-forming) [c], EC 4.2.99.2, 4.2.3.1
   H2O + O-Phospho-L-homoserine => Phosphate + L-Threonine  (cytosol)
   Genes: MXAN_3409

24. L-threonine ammonia-lyase (2-oxobutanoate-forming) [c], EC 4.3.1.19
   L-Threonine => 2-Oxobutyrate + NH3  (cytosol)
   Genes: MXAN_5874 or MXAN_5874 or MXAN_6166

25. L-cystathionine cysteine-lyase (deaminating; 2-oxobutanoate-forming) [c], EC 4.4.1.1
   Cystathionine + H2O => 2-Oxobutyrate + L-Cysteine + NH3  (cytosol)
   Genes: MXAN_2035

26. choline dehydrogenase, EC 1.1.1.1
   Choline + NAD <=> Betaine aldehyde + H+ + NADH  (cytosol)
   Genes: MXAN_0456 and MXAN_7323 and MXAN_5629 and MXAN_2314 and MXAN_6791 and MXAN_2282 and MXAN_4266 and MXAN_2881

Subsystem: Glycine, serine and threonine metabolism